Metabolic pathways - Ochotona princeps (American pika) (part 4 of 14)
KEGG pathway opi01100
Organism: Ochotona princeps (American pika) (Eukaryotes > Animals > Mammals > Lagomorpha)
Genes are placed on KEGG's reference pathway by orthology. The organism may not use every step.

CMP-Neu5Ac/Neu5Gc biosynthesis, animals, UDP-GlcNAc => CMP-Neu5Ac => CMP-Neu5Gc (module M00955, complete in this genome):
(6) CMP-N-acetylneuraminate <=> CMP-N-glycoloylneuraminate. CMP-N-acetylneuraminate + 2 Ferrocytochrome b5 + Oxygen + 2 H+ <=> CMP-N-glycoloylneuraminate + 2 Ferricytochrome b5 + H2O (R01115, EC 1.14.18.2). Catalysed by CMP-N-acetylneuraminate monooxygenase: 101520931.

C19-Steroid hormone biosynthesis, pregnenolone => testosterone => dihydrotestosterone (module M00976, complete in this genome):
(1) Pregnenolone <=> 17alpha-Hydroxypregnenolone. Reaction R03783 (101532918), as in step 1 of module M00110.
(2) 17alpha-Hydroxypregnenolone <=> Dehydroepiandrosterone. Reaction R08517 (101532918), as in step 2 of module M00110.
(3) Dehydroepiandrosterone <=> Androstenedione. Reaction R01837 (101522373, 101522782), as in step 3 of module M00110.
(4) Androstenedione <=> Testosterone. Testosterone + NAD+ <=> Androstenedione + NADH + H+ (R01836, EC 1.1.1.239, 1.1.1.51). Catalysed by aldo-keto reductase family 1 member C3: 101524567, 101525842, 101526664, 101526901, 101527313, 101527569, 101527977; 17beta-estradiol 17-dehydrogenase / 3alpha(17beta)-hydroxysteroid dehydrogenase (NAD+) / 3-oxoacyl-[acyl-carrier protein] reductase alpha subunit: HSD17B8 (101534396). Alternatively: Testosterone + NADP+ <=> Androstenedione + NADPH + H+ (R01838, EC 1.1.1.51, 1.1.1.64). Catalysed by aldo-keto reductase family 1 member C3: 101524567, 101525842, 101526664, 101526901, 101527313, 101527569, 101527977; testosterone 17beta-dehydrogenase (NADP+): HSD17B3 (101535131).
(5) Testosterone <=> Dihydrotestosterone. Dihydrotestosterone + NADP+ <=> Testosterone + NADPH + H+ (R02497, EC 1.3.1.22). Catalysed by 3-oxo-5-alpha-steroid 4-dehydrogenase 1: SRD5A1 (101529408); 3-oxo-5-alpha-steroid 4-dehydrogenase 2: SRD5A2 (101525741); 3-oxo-5-alpha-steroid 4-dehydrogenase 3 / polyprenol reductase: SRD5A3 (101525367).

C21-Steroid hormone biosynthesis, progesterone => cortisol/cortisone (module M00109, complete in this genome):
(1) Progesterone <=> 17alpha-Hydroxyprogesterone. Progesterone + [Reduced NADPH---hemoprotein reductase] + Oxygen <=> 17alpha-Hydroxyprogesterone + [Oxidized NADPH---hemoprotein reductase] + H2O (R02211, EC 1.14.14.19). Catalysed by steroid 17alpha-monooxygenase / 17alpha-hydroxyprogesterone deacetylase: 101532918.
(2) 17alpha-Hydroxyprogesterone <=> 11-Deoxycortisol. 17alpha-Hydroxyprogesterone + [Reduced NADPH---hemoprotein reductase] + Oxygen <=> 11-Deoxycortisol + [Oxidized NADPH---hemoprotein reductase] + H2O (R03326, EC 1.14.14.16). Catalysed by steroid 21-monooxygenase: 101536144.
(3) 11-Deoxycortisol <=> Cortisol. 11-Deoxycortisol + 2 Reduced ferredoxin + Oxygen + 2 H+ <=> Cortisol + 2 Oxidized ferredoxin + H2O (R02843, EC 1.14.15.4). Catalysed by steroid 11beta-monooxygenase: 101518686.
(4) Cortisol <=> Cortisone. Cortisol + NAD+ <=> Cortisone + NADH + H+ (R02834, EC 1.1.1.-). Catalysed by corticosteroid 11-beta-dehydrogenase isozyme 2: HSD11B2 (101522466). Alternatively: Cortisol + NADP+ <=> Cortisone + NADPH + H+ (R02836, EC 1.1.1.146). Catalysed by corticosteroid 11-beta-dehydrogenase isozyme 1: HSD11B1L (101517702), HSD11B1 (101527108), HSD11B1L (101528507).

Urea cycle (module M00029, complete in this genome):
(1) Ammonia <=> Carbamoyl phosphate. 2 ATP + Ammonia + CO2 + H2O <=> 2 ADP + Orthophosphate + Carbamoyl phosphate (R00149, EC 6.3.4.16). Catalysed by carbamoyl-phosphate synthase (ammonia): CPS1 (101527604).
(2) Carbamoyl phosphate + L-Ornithine <=> L-Citrulline. Carbamoyl phosphate + L-Ornithine <=> Orthophosphate + L-Citrulline (R01398, EC 2.1.3.3). Catalysed by ornithine carbamoyltransferase: OTC (101535115).
(3) L-Citrulline + L-Aspartate <=> N-(L-Arginino)succinate. ATP + L-Citrulline + L-Aspartate <=> AMP + Diphosphate + N-(L-Arginino)succinate (R01954, EC 6.3.4.5). Catalysed by argininosuccinate synthase: ASS1 (101524351).
(4) N-(L-Arginino)succinate <=> L-Arginine + Fumarate. N-(L-Arginino)succinate <=> Fumarate + L-Arginine (R01086, EC 4.3.2.1). Catalysed by argininosuccinate lyase: ASL (101522020).
(5) L-Arginine <=> L-Ornithine + Urea. L-Arginine + H2O <=> L-Ornithine + Urea (R00551, EC 3.5.3.1). Catalysed by arginase: ARG2 (101521468), ARG1 (101522725).

Guanine ribonucleotide biosynthesis, IMP => GDP,GTP (module M00050, complete in this genome):
(1) IMP <=> Xanthosine 5'-phosphate. IMP + NAD+ + H2O <=> Xanthosine 5'-phosphate + NADH + H+ (R01130, EC 1.1.1.205). Catalysed by IMP dehydrogenase: 101517459, IMPDH2 (101522538), IMPDH1 (101526913).
(2) Xanthosine 5'-phosphate <=> GMP. ATP + Xanthosine 5'-phosphate + Ammonia <=> AMP + Diphosphate + GMP (R01230, EC 6.3.5.2). Catalysed by GMP synthase (glutamine-hydrolysing): GMPS (101517275). Alternatively: ATP + Xanthosine 5'-phosphate + L-Glutamine + H2O <=> AMP + Diphosphate + GMP + L-Glutamate (R01231, EC 6.3.5.2). Catalysed by GMP synthase (glutamine-hydrolysing): GMPS.
(3) GMP <=> GDP. ATP + GMP <=> ADP + GDP (R00332, EC 2.7.4.8). Catalysed by guanylate kinase: GUK1 (101531586).
(4) GDP <=> GTP. ATP + GDP <=> ADP + GTP (R00330, EC 2.7.4.6). Catalysed by nucleoside-diphosphate kinase: NME6, 101519623, NME3, NME7, NME4, 105941499; adenylate/nucleoside-diphosphate kinase: AK9.

Pyrimidine ribonucleotide biosynthesis, UMP => UDP/UTP,CDP/CTP (module M00052, complete in this genome):
(1) UMP <=> UDP. ATP + UMP <=> ADP + UDP (R00158, EC 2.7.4.14). Catalysed by UMP-CMP kinase: CMPK1 (101528837); UMP-CMP kinase 2, mitochondrial: CMPK2 (101530841).
(2) UDP <=> UTP. ATP + UDP <=> ADP + UTP (R00156, EC 2.7.4.6). Catalysed by nucleoside-diphosphate kinase: NME6, 101519623, NME3, NME7, NME4, 105941499; adenylate/nucleoside-diphosphate kinase: AK9.
(3) UTP <=> CTP. ATP + UTP + Ammonia <=> ADP + Orthophosphate + CTP (R00571, EC 6.3.4.2). Catalysed by CTP synthase: CTPS1 (101516682), CTPS2 (101530734). Alternatively: ATP + UTP + L-Glutamine + H2O <=> ADP + Orthophosphate + CTP + L-Glutamate (R00573, EC 6.3.4.2). Catalysed by CTP synthase: CTPS1, CTPS2.
(4) CTP <=> CDP. ATP + CDP <=> ADP + CTP (R00570, EC 2.7.4.6). Catalysed by nucleoside-diphosphate kinase: NME6, 101519623, NME3, NME7, NME4, 105941499; adenylate/nucleoside-diphosphate kinase: AK9.

C1-unit interconversion, eukaryotes (module M00141, complete in this genome):
(1) Tetrahydrofolate <=> 5,10-Methylenetetrahydrofolate. 5,10-Methylenetetrahydrofolate + Glycine + H2O <=> Tetrahydrofolate + L-Serine (R00945, EC 2.1.2.1). Catalysed by glycine hydroxymethyltransferase: SHMT2 (101520812), SHMT1 (101533948).
(2) 5,10-Methylenetetrahydrofolate <=> 5,10-Methenyltetrahydrofolate. 5,10-Methylenetetrahydrofolate + NADP+ <=> 5,10-Methenyltetrahydrofolate + NADPH (R01220, EC 1.5.1.5). Catalysed by methylenetetrahydrofolate dehydrogenase (NADP+) / methenyltetrahydrofolate cyclohydrolase / formyltetrahydrofolate synthetase: MTHFD1 (101521869). Alternatively: 5,10-Methylenetetrahydrofolate + NAD+ <=> 5,10-Methenyltetrahydrofolate + NADH (R01218, EC 1.5.1.15). Catalysed by methylenetetrahydrofolate dehydrogenase(NAD+) / 5,10-methenyltetrahydrofolate cyclohydrolase: MTHFD2 (101533756), MTHFD2L (101534502).
(3) 5,10-Methenyltetrahydrofolate <=> 10-Formyltetrahydrofolate. 5,10-Methenyltetrahydrofolate + H2O <=> 10-Formyltetrahydrofolate + H+ (R01655, EC 3.5.4.9). Catalysed by methylenetetrahydrofolate dehydrogenase (NADP+) / methenyltetrahydrofolate cyclohydrolase / formyltetrahydrofolate synthetase: MTHFD1; methylenetetrahydrofolate dehydrogenase(NAD+) / 5,10-methenyltetrahydrofolate cyclohydrolase: MTHFD2, MTHFD2L.
(4) 10-Formyltetrahydrofolate <=> Tetrahydrofolate. Tetrahydrofolate + Formate + ATP <=> ADP + Orthophosphate + 10-Formyltetrahydrofolate (R00943, EC 6.3.4.3). Catalysed by methylenetetrahydrofolate dehydrogenase (NADP+) / methenyltetrahydrofolate cyclohydrolase / formyltetrahydrofolate synthetase: MTHFD1; monofunctional C1-tetrahydrofolate synthase, mitochondrial: MTHFD1L (101523974).

Pentose phosphate pathway, oxidative phase, glucose-6P => ribulose-5P (module M00006, complete in this genome):
(1) beta-D-Glucose 6-phosphate <=> D-Glucono-1,5-lactone 6-phosphate. beta-D-Glucose 6-phosphate + NADP+ <=> D-Glucono-1,5-lactone 6-phosphate + NADPH + H+ (R02736, EC 1.1.1.363, 1.1.1.49). Catalysed by glucose-6-phosphate 1-dehydrogenase: G6PD (101528026); hexose-6-phosphate dehydrogenase: H6PD (101534992). Alternatively: beta-D-Glucose 6-phosphate + NAD+ <=> D-Glucono-1,5-lactone 6-phosphate + NADH + H+ (R10907, EC 1.1.1.363). Catalysed by glucose-6-phosphate 1-dehydrogenase: G6PD.
(2) D-Glucono-1,5-lactone 6-phosphate <=> 6-Phospho-D-gluconate. D-Glucono-1,5-lactone 6-phosphate + H2O <=> 6-Phospho-D-gluconate (R02035, EC 3.1.1.31). Catalysed by 6-phosphogluconolactonase: PGLS (101532081); hexose-6-phosphate dehydrogenase: H6PD.
(3) 6-Phospho-D-gluconate <=> D-Ribulose 5-phosphate. 6-Phospho-D-gluconate + NADP+ <=> D-Ribulose 5-phosphate + CO2 + NADPH + H+ (R01528, EC 1.1.1.44). Catalysed by 6-phosphogluconate dehydrogenase: PGD (101532564). Alternatively: 6-Phospho-D-gluconate + NAD+ <=> D-Ribulose 5-phosphate + CO2 + NADH + H+ (R10221, EC 1.1.1.343). Catalysed by 6-phosphogluconate dehydrogenase: PGD.

Coenzyme A biosynthesis, pantothenate => CoA (module M00120, complete in this genome):
(1) Pantothenate <=> D-4'-Phosphopantothenate. ATP + Pantothenate <=> ADP + D-4'-Phosphopantothenate (R03018, EC 2.7.1.33). Catalysed by type II pantothenate kinase: PANK3 (101516117), PANK2 (101518964), PANK1 (101522379).
(2) D-4'-Phosphopantothenate <=> (R)-4'-Phosphopantothenoyl-L-cysteine. ATP + D-4'-Phosphopantothenate + L-Cysteine <=> AMP + Diphosphate + (R)-4'-Phosphopantothenoyl-L-cysteine (R04230, EC 6.3.2.51). Catalysed by phosphopantothenate---cysteine ligase (ATP): PPCS (101535629).
(3) (R)-4'-Phosphopantothenoyl-L-cysteine <=> Pantetheine 4'-phosphate. (R)-4'-Phosphopantothenoyl-L-cysteine <=> Pantetheine 4'-phosphate + CO2 (R03269, EC 4.1.1.36). Catalysed by phosphopantothenoylcysteine decarboxylase: PPCDC (101529229).
(4) Pantetheine 4'-phosphate <=> Dephospho-CoA. ATP + Pantetheine 4'-phosphate <=> Diphosphate + Dephospho-CoA (R03035, EC 2.7.7.3). Catalysed by phosphopantetheine adenylyltransferase / dephospho-CoA kinase: COASY (101520064).
(5) Dephospho-CoA <=> CoA. ATP + Dephospho-CoA <=> ADP + CoA (R00130, EC 2.7.1.24). Catalysed by phosphopantetheine adenylyltransferase / dephospho-CoA kinase: COASY.

Sphingosine biosynthesis (module M00099, complete in this genome):
(1) Palmitoyl-CoA <=> 3-Dehydrosphinganine. Palmitoyl-CoA + L-Serine <=> 3-Dehydrosphinganine + CoA + CO2 (R01281, EC 2.3.1.50). Catalysed by serine palmitoyltransferase: SPTLC3 (101518727), SPTLC1 (101520563), SPTLC2 (101533167).
(2) 3-Dehydrosphinganine <=> Sphinganine. Sphinganine + NADP+ <=> 3-Dehydrosphinganine + NADPH + H+ (R02978, EC 1.1.1.102). Catalysed by 3-dehydrosphinganine reductase: KDSR (101517293).
(3) Sphinganine <=> Dihydroceramide. Acyl-CoA + Sphinganine <=> CoA + Dihydroceramide (R06517, EC 2.3.1.291, 2.3.1.297, 2.3.1.298, 2.3.1.299). Catalysed by sphingoid base N-stearoyltransferase: CERS1 (101528668); sphingoid base N-palmitoyltransferase: CERS6 (101516066), CERS5 (101531778), 105942315; very-long-chain ceramide synthase: CERS4 (101517601), CERS2 (101525914); very-long-chain ceramide synthase / ultra-long-chain ceramide synthase: CERS3 (101520281).
(4) Dihydroceramide <=> N-Acylsphingosine. Dihydroceramide + 2 Ferrocytochrome b5 + Oxygen + 2 H+ <=> N-Acylsphingosine + 2 Ferricytochrome b5 + 2 H2O (R06519, EC 1.14.19.17). Catalysed by sphingolipid 4-desaturase/C4-monooxygenase: DEGS2 (101520988), DEGS1 (101532189).
(5) N-Acylsphingosine <=> Sphingosine. N-Acylsphingosine + H2O <=> Fatty acid + Sphingosine (R01494, EC 3.5.1.23). Catalysed by alkaline ceramidase: ACER1 (101526762), ACER2 (101529025); acid ceramidase: ASAH1 (101531935); neutral ceramidase: ASAH2 (101530923).

N-glycan precursor trimming (module M00073, complete in this genome):
(1) (Glc)3 (GlcNAc)2 (Man)9 (Asn)1 <=> (Glc)2 (GlcNAc)2 (Man)9 (Asn)1. H2O + G00009 <=> beta-D-Glucose + G00171 (R05979, EC 3.2.1.106). Catalysed by mannosyl-oligosaccharide glucosidase: MOGS (101536109).
(2) (Glc)2 (GlcNAc)2 (Man)9 (Asn)1 <=> (Glc)1 (GlcNAc)2 (Man)9 (Asn)1. H2O + G00171 <=> D-Glucose + G00010 (R05980, EC 3.2.1.207). Catalysed by mannosyl-oligosaccharide alpha-1,3-glucosidase: GANAB (101529731).
(3) (Glc)1 (GlcNAc)2 (Man)9 (Asn)1 <=> (GlcNAc)2 (Man)9 (Asn)1. H2O + G00010 <=> D-Glucose + G00011 (R05981, EC 3.2.1.207). Catalysed by mannosyl-oligosaccharide alpha-1,3-glucosidase: GANAB.
(4) (GlcNAc)2 (Man)9 (Asn)1 <=> (GlcNAc)2 (Man)8 (Asn)1. H2O + G00011 <=> D-Mannose + G10694 (R06722, EC 3.2.1.209). Catalysed by endoplasmic reticulum Man9GlcNAc2 1,2-alpha-mannosidase: MAN1B1 (101527587).
(5) (GlcNAc)2 (Man)8 (Asn)1 <=> (GlcNAc)2 (Man)5 (Asn)1. G10694 + 3 H2O <=> G00012 + 3 D-Mannose (R12479, EC 3.2.1.113). Catalysed by mannosyl-oligosaccharide alpha-1,2-mannosidase: MAN1A2 (101522539), MAN1A1 (101531138), MAN1C1 (101533761).

Keratan sulfate degradation (module M00079, complete in this genome):
(1) Keratan sulfate <=> (Gal)2 (GlcNAc)2 (S)3. Reaction R07805. No gene is listed for this step.
(2) (Gal)2 (GlcNAc)2 (S)3 <=> (Gal)2 (GlcNAc)2 (S)2. G01945 + H2O <=> G01977 + Sulfate (R07806, EC 3.1.6.4). Catalysed by N-acetylgalactosamine-6-sulfatase: GALNS (101533979).
(3) (Gal)2 (GlcNAc)2 (S)2 <=> (Gal)1 (GlcNAc)2 (S)2. G01977 + H2O <=> G13073 + D-Galactose (R07807, EC 3.2.1.23). Catalysed by beta-galactosidase: GLB1 (101518711).
(4) (Gal)1 (GlcNAc)2 (S)2 <=> (Gal)1 (GlcNAc)2 (S)1. G13073 + H2O <=> G13074 + Sulfate (R07808, EC 3.1.6.14). Catalysed by N-acetylglucosamine-6-sulfatase: GNS.
(5) (Gal)1 (GlcNAc)2 (S)1 <=> (Gal)1 (GlcNAc)1 (S)1. G13074 + H2O <=> G01391 + N-Acetyl-D-glucosamine (R07809, EC 3.2.1.52). Catalysed by hexosaminidase: HEXB (101530936), HEXA (101533846).
  Alternative to steps 4-5: (Gal)1 (GlcNAc)2 (S)2 <=> (Gal)1 (GlcNAc)1 (S)1. G13073 + H2O <=> G01391 + N-Acetyl-D-glucosamine 6-sulfate (R07810, EC 3.2.1.52). Catalysed by hexosaminidase: HEXB, HEXA.

Molybdenum cofactor biosynthesis, GTP => molybdenum cofactor (module M00880, complete in this genome):
(1) GTP <=> (8S)-3',8-Cyclo-7,8-dihydroguanosine 5'-triphosphate. GTP + S-Adenosyl-L-methionine + Reduced acceptor <=> (8S)-3',8-Cyclo-7,8-dihydroguanosine 5'-triphosphate + 5'-Deoxyadenosine + L-Methionine + Acceptor (R09394, EC 4.1.99.22). Catalysed by GTP 3',8-cyclase / cyclic pyranopterin monophosphate synthase: MOCS1 (101530631).
(2) (8S)-3',8-Cyclo-7,8-dihydroguanosine 5'-triphosphate <=> Precursor Z. (8S)-3',8-Cyclo-7,8-dihydroguanosine 5'-triphosphate + H2O <=> Precursor Z + Diphosphate (R11372, EC 4.6.1.17). Catalysed by GTP 3',8-cyclase / cyclic pyranopterin monophosphate synthase: MOCS1.
(3) Precursor Z <=> Molybdopterin. Precursor Z + 2 Thiocarboxy-[sulfur-carrier protein] <=> Molybdopterin + 2 Sulfur-carrier protein (R09395, EC 2.8.1.12). Catalysed by molybdopterin synthase catalytic subunit: MOCS2 (101520501).
(4) Molybdopterin <=> Adenylated molybdopterin. ATP + Molybdopterin <=> Diphosphate + Adenylated molybdopterin (R09726, EC 2.7.7.75). Catalysed by gephyrin: GPHN (101523430).
(5) Adenylated molybdopterin <=> Molybdoenzyme molybdenum cofactor. Adenylated molybdopterin + Molybdate <=> Molybdoenzyme molybdenum cofactor + AMP + H2O (R09735, EC 2.10.1.1). Catalysed by gephyrin: GPHN.

Guanine ribonucleotide degradation, GMP => Urate (module M00959, complete in this genome):
(1) GMP <=> Guanosine. GMP + H2O <=> Guanosine + Orthophosphate (R01227, EC 3.1.3.5). Catalysed by 5'-nucleotidase: NT5C1A, NT5C1B, NT5M, 101529936, NT5C, NT5DC4, NT5C2; 5'-nucleotidase: NT5E.
(2) Guanosine <=> Guanine. Guanosine + Orthophosphate <=> Guanine + alpha-D-Ribose 1-phosphate (R02147, EC 2.4.2.1). Catalysed by purine-nucleoside phosphorylase: PNP, 101529442; purine-nucleoside/S-methyl-5'-thioadenosine phosphorylase / adenosine deaminase: 101532060, LACC1.
(3) Guanine <=> Xanthine. Guanine + H2O <=> Xanthine + Ammonia (R01676, EC 3.5.4.3). Catalysed by guanine deaminase: GDA (101533910).
(4) Xanthine <=> Urate. Reaction R02103 (XDH), as in step 7 of module M00958. Alternatively: Reaction R02107 (XDH), as in step 7 of module M00958.

Thyroid hormone biosynthesis, tyrosine => triiodothyronine/thyroxine (module M00043, complete in this genome):
(1) L-Tyrosine <=> 3-Iodo-L-tyrosine. Hydroiodic acid + 3-Iodo-L-tyrosine <=> Iodine + L-Tyrosine (R03539, EC 1.11.1.8). Catalysed by thyroid peroxidase: TPO (101529357).
(2) 3-Iodo-L-tyrosine <=> 3,5-Diiodo-L-tyrosine. Hydroiodic acid + 3,5-Diiodo-L-tyrosine <=> 3-Iodo-L-tyrosine + Iodine (R03973, EC 1.11.1.8). Catalysed by thyroid peroxidase: TPO.
(3) 3,5-Diiodo-L-tyrosine <=> Triiodothyronine. 3-Iodo-L-tyrosine + 3,5-Diiodo-L-tyrosine + Hydrogen peroxide <=> Triiodothyronine + Dehydroalanine + 2 H2O (R03953, EC 1.11.1.8). Catalysed by thyroid peroxidase: TPO.
(4) From the product of step 2: 3,5-Diiodo-L-tyrosine <=> Thyroxine. 2 3,5-Diiodo-L-tyrosine + Hydrogen peroxide <=> Thyroxine + Dehydroalanine + 2 H2O (R03208, EC 1.11.1.8). Catalysed by thyroid peroxidase: TPO.

Methionine degradation (module M00035, complete in this genome):
(1) L-Methionine <=> S-Adenosyl-L-methionine. Orthophosphate + Diphosphate + S-Adenosyl-L-methionine <=> ATP + L-Methionine + H2O (R00177, EC 2.5.1.6). Catalysed by S-adenosylmethionine synthetase: MAT2B (101518554), MAT1A (101518860), MAT2A (101522732).
(2) S-Adenosyl-L-methionine <=> S-Adenosyl-L-homocysteine. S-Adenosyl-L-methionine + DNA cytosine <=> S-Adenosyl-L-homocysteine + 5-Methylcytosine in DNA (R04858, EC 2.1.1.37). Catalysed by DNA (cytosine-5)-methyltransferase 1: DNMT1 (101532805); DNA (cytosine-5)-methyltransferase 3: DNMT3A (101530024).
(3) S-Adenosyl-L-homocysteine <=> L-Homocysteine. S-Adenosyl-L-homocysteine + H2O <=> Adenosine + L-Homocysteine (R00192, EC 3.13.2.1). Catalysed by adenosylhomocysteinase: AHCYL1 (101522290), AHCY (101530370), AHCYL2 (101531120), 101536662.
(4) L-Serine + L-Homocysteine <=> L-Cystathionine. L-Serine + L-Homocysteine <=> L-Cystathionine + H2O (R01290, EC 4.2.1.22). Catalysed by cystathionine beta-synthase: CBS (101516453).

Adenine ribonucleotide biosynthesis, IMP => ADP,ATP (module M00049, complete in this genome):
(1) IMP <=> N6-(1,2-Dicarboxyethyl)-AMP. GTP + IMP + L-Aspartate <=> GDP + Orthophosphate + N6-(1,2-Dicarboxyethyl)-AMP (R01135, EC 6.3.4.4). Catalysed by adenylosuccinate synthase: ADSS1 (101519261), ADSS2 (101525324).
(2) N6-(1,2-Dicarboxyethyl)-AMP <=> AMP. N6-(1,2-Dicarboxyethyl)-AMP <=> Fumarate + AMP (R01083, EC 4.3.2.2). Catalysed by adenylosuccinate lyase: ADSL.
(3) AMP => ADP. ATP + AMP <=> 2 ADP (R00127, EC 2.7.4.3). Catalysed by adenylate kinase: AK8 (101520933), 101525546, 101528824, AK7 (101529036), AK5 (101530522), AK1 (101530718), 101534347, AK4 (101535544), AK2 (101535712); adenylate/nucleoside-diphosphate kinase: AK9. Alternatively: Nucleoside triphosphate + AMP <=> NDP + ADP (R00333, EC 2.7.4.10). Catalysed by nucleoside-triphosphate--adenylate kinase: AK3 (101524112).
(4) ADP <=> ATP. ATP + NDP <=> ADP + Nucleoside triphosphate (R00331, EC 2.7.4.6). Catalysed by nucleoside-diphosphate kinase: NME6, 101519623, NME3, NME7, NME4, 105941499; adenylate/nucleoside-diphosphate kinase: AK9.

Inositol phosphate metabolism, PI=> PIP2 => Ins(1,4,5)P3 => Ins(1,3,4,5)P4 (module M00130, complete in this genome):
(1) 1-Phosphatidyl-D-myo-inositol <=> 1-Phosphatidyl-1D-myo-inositol 4-phosphate. ATP + 1-Phosphatidyl-D-myo-inositol <=> ADP + 1-Phosphatidyl-1D-myo-inositol 4-phosphate (R03361, EC 2.7.1.67). Catalysed by phosphatidylinositol 4-kinase A: PI4KA (101536777); phosphatidylinositol 4-kinase type 2: PI4K2A (101516974), PI4K2B (101526864); phosphatidylinositol 4-kinase B: PI4KB (101530207).
(2) 1-Phosphatidyl-1D-myo-inositol 4-phosphate <=> 1-Phosphatidyl-D-myo-inositol 4,5-bisphosphate. ATP + 1-Phosphatidyl-1D-myo-inositol 4-phosphate <=> ADP + 1-Phosphatidyl-D-myo-inositol 4,5-bisphosphate (R03469, EC 2.7.1.68). Catalysed by 1-phosphatidylinositol-4-phosphate 5-kinase: PIP5K1C (101524273), PIP5K1B (101527580), PIP5K1A (101533422); phosphatidylinositol-4-phosphate 5-kinase-like protein 1: PIP5KL1 (101529806).
(3) 1-Phosphatidyl-D-myo-inositol 4,5-bisphosphate <=> D-myo-Inositol 1,4,5-trisphosphate. 1-Phosphatidyl-D-myo-inositol 4,5-bisphosphate + H2O <=> D-myo-Inositol 1,4,5-trisphosphate + 1,2-Diacyl-sn-glycerol (R03435, EC 3.1.4.11). Catalysed by phosphatidylinositol phospholipase C, gamma-1: PLCG1 (101520175); phosphatidylinositol phospholipase C, delta: PLCD3 (101516704), PLCD1 (101526576), PLCD4 (101531222); phosphatidylinositol phospholipase C, beta: PLCB3 (101520538), PLCB1 (101524349), PLCB4 (101524739), PLCB2 (101529337); phosphatidylinositol phospholipase C, gamma-2: PLCG2 (101526399); phosphatidylinositol phospholipase C, epsilon: PLCE1 (101521854); phosphatidylinositol phospholipase C, zeta: PLCZ1 (101522237); phosphatidylinositol phospholipase C, eta: PLCH1 (101534590), PLCH2 (101534904).
(4) D-myo-Inositol 1,4,5-trisphosphate <=> 1D-myo-Inositol 1,3,4,5-tetrakisphosphate. ATP + D-myo-Inositol 1,4,5-trisphosphate <=> ADP + 1D-myo-Inositol 1,3,4,5-tetrakisphosphate (R03433, EC 2.7.1.127). Catalysed by 1D-myo-inositol-triphosphate 3-kinase: ITPKB (101528115), ITPKC (101532338), ITPKA (101536719).

Inositol phosphate metabolism, Ins(1,3,4,5)P4 => Ins(1,3,4)P3 => myo-inositol (module M00131, complete in this genome):
(1) 1D-myo-Inositol 1,3,4,5-tetrakisphosphate <=> 1D-myo-Inositol 1,3,4-trisphosphate. 1D-myo-Inositol 1,3,4,5-tetrakisphosphate + H2O <=> 1D-myo-Inositol 1,3,4-trisphosphate + Orthophosphate (R03430, EC 3.1.3.56). Catalysed by inositol polyphosphate 5-phosphatase INPP5A: INPP5A (101535675); inositol polyphosphate 5-phosphatase INPP5J/K: INPP5K (101527588), INPP5J (101532469).
(2) 1D-myo-Inositol 1,3,4-trisphosphate <=> D-myo-Inositol 3,4-bisphosphate. 1D-myo-Inositol 1,3,4-trisphosphate + H2O <=> D-myo-Inositol 3,4-bisphosphate + Orthophosphate (R03427, EC 3.1.3.57). Catalysed by inositol polyphosphate 1-phosphatase: INPP1 (101526202).
(3) D-myo-Inositol 3,4-bisphosphate <=> 1D-myo-Inositol 3-phosphate. D-myo-Inositol 3,4-bisphosphate + H2O <=> 1D-myo-Inositol 3-phosphate + Orthophosphate (R04372, EC 3.1.3.66). Catalysed by inositol polyphosphate-4-phosphatase: INPP4B (101523532), INPP4A (101534162).
(4) 1D-myo-Inositol 3-phosphate <=> myo-Inositol. 1D-myo-Inositol 3-phosphate + H2O <=> myo-Inositol + Orthophosphate (R01187, EC 3.1.3.25). Catalysed by myo-inositol-1(or 4)-monophosphatase: IMPA2 (101523749), IMPA1 (101524101).

Glycosaminoglycan biosynthesis, linkage tetrasaccharide (module M00057, complete in this genome):
(1) [Protein]-L-serine <=> (Xyl)1 (Ser)1. UDP-D-xylose + [Protein]-L-serine <=> UDP + G00154 (R05925, EC 2.4.2.26). Catalysed by protein xylosyltransferase: XYLT1 (101523042), XYLT2 (101528969).
(2) (Xyl)1 (Ser)1 <=> (Gal)1 (Xyl)1 (Ser)1. UDP-D-galactose + G00154 <=> UDP + G00155 (R05926, EC 2.4.1.133). Catalysed by xylosylprotein 4-beta-galactosyltransferase: B4GALT7 (101518876).
(3) (Gal)1 (Xyl)1 (Ser)1 <=> (Gal)2 (Xyl)1 (Ser)1. UDP-D-galactose + G00155 <=> UDP + G00156 (R05927, EC 2.4.1.134). Catalysed by galactosylxylosylprotein 3-beta-galactosyltransferase: B3GALT6 (101521287).
(4) (Gal)2 (Xyl)1 (Ser)1 <=> (Gal)2 (GlcA)1 (Xyl)1 (Ser)1. UDP-D-glucuronate + G00156 <=> UDP + G00157 (R05928, EC 2.4.1.135). Catalysed by galactosylgalactosylxylosylprotein 3-beta-glucuronosyltransferase 3: B3GAT3 (101521347).

Melatonin biosynthesis, animals, tryptophan => serotonin => melatonin (module M00037, complete in this genome):
(1) L-Tryptophan <=> 5-Hydroxy-L-tryptophan. Tetrahydrobiopterin + L-Tryptophan + Oxygen <=> 5-Hydroxy-L-tryptophan + Dihydrobiopterin + H2O (R01814, EC 1.14.16.4). Catalysed by tryptophan 5-monooxygenase: TPH1 (101517264), TPH2 (101524788).
(2) 5-Hydroxy-L-tryptophan <=> Serotonin. 5-Hydroxy-L-tryptophan <=> Serotonin + CO2 (R02701, EC 4.1.1.28). Catalysed by aromatic-L-amino-acid/L-tryptophan decarboxylase: DDC (101533722).
(3) Serotonin <=> N-Acetylserotonin. Acetyl-CoA + Serotonin <=> CoA + N-Acetylserotonin (R02911, EC 2.3.1.87). Catalysed by arylalkylamine N-acetyltransferase: AANAT (101525294).
(4) N-Acetylserotonin <=> Melatonin. S-Adenosyl-L-methionine + N-Acetylserotonin <=> S-Adenosyl-L-homocysteine + Melatonin (R03130, EC 2.1.1.4). Catalysed by acetylserotonin O-methyltransferase: ASMT (101532831).

Catecholamine biosynthesis, tyrosine => dopamine => noradrenaline => adrenaline (module M00042, complete in this genome):
(1) L-Tyrosine <=> 3,4-Dihydroxy-L-phenylalanine. L-Tyrosine + Oxygen <=> 3,4-Dihydroxy-L-phenylalanine + H2O (R00731, EC 1.14.18.1). Catalysed by tyrosinase: TYR (101520677).
(2) 3,4-Dihydroxy-L-phenylalanine <=> Dopamine. 3,4-Dihydroxy-L-phenylalanine <=> Dopamine + CO2 (R02080, EC 4.1.1.28). Catalysed by aromatic-L-amino-acid/L-tryptophan decarboxylase: DDC.
(3) Dopamine <=> L-Noradrenaline. Dopamine + 2 Ascorbate + Oxygen <=> L-Noradrenaline + 2 Monodehydroascorbate + H2O (R02535, EC 1.14.17.1). Catalysed by dopamine beta-monooxygenase: DBH (101531833).
(4) L-Noradrenaline <=> L-Adrenaline. S-Adenosyl-L-methionine + L-Noradrenaline <=> S-Adenosyl-L-homocysteine + L-Adrenaline (R02533, EC 2.1.1.28). Catalysed by phenylethanolamine N-methyltransferase: PNMT (101529625).

Histidine degradation, histidine => N-formiminoglutamate => glutamate (module M00045, complete in this genome):
(1) L-Histidine <=> Urocanate. L-Histidine <=> Urocanate + Ammonia (R01168, EC 4.3.1.3). Catalysed by histidine ammonia-lyase: HAL (101521304).
(2) Urocanate <=> 4-Imidazolone-5-propanoate. 4-Imidazolone-5-propanoate <=> Urocanate + H2O (R02914, EC 4.2.1.49). Catalysed by urocanate hydratase: UROC1 (101522537).
(3) 4-Imidazolone-5-propanoate <=> N-Formimino-L-glutamate. 4-Imidazolone-5-propanoate + H2O <=> N-Formimino-L-glutamate (R02288, EC 3.5.2.7). Catalysed by imidazolonepropionase: AMDHD1 (101520897).
(4) N-Formimino-L-glutamate <=> N-Formyl-L-glutamate. Reaction R02286. No gene is listed for this step.
(5) N-Formyl-L-glutamate <=> L-Glutamate. Reaction R00525. No gene is listed for this step.
  Alternative to steps 4-5: N-Formimino-L-glutamate <=> L-Glutamate. 5-Formiminotetrahydrofolate + L-Glutamate <=> Tetrahydrofolate + N-Formimino-L-glutamate (R02287, EC 2.1.2.5). Catalysed by glutamate formiminotransferase / formiminotetrahydrofolate cyclodeaminase: FTCD (101518331).

Glycine cleavage system (module M00621, complete in this genome):
(1) Glycine + Lipoylprotein <=> [Protein]-S8-aminomethyldihydrolipoyllysine + CO2 (R03425, EC 1.4.4.2). Catalysed by glycine cleavage system P protein (glycine dehydrogenase): GLDC (101536604).
(2) [Protein]-S8-aminomethyldihydrolipoyllysine + Tetrahydrofolate <=> Dihydrolipoylprotein + 5,10-Methylenetetrahydrofolate + Ammonia (R04125, EC 2.1.2.10). Catalysed by glycine cleavage system T protein (aminomethyltransferase): AMT (101525888).
(3) Dihydrolipoylprotein <=> Lipoylprotein. Dihydrolipoylprotein + NAD+ <=> Lipoylprotein + NADH + H+ (R03815, EC 1.8.1.4). Catalysed by dihydrolipoyl dehydrogenase: DLD.
(4) From the substrate of step 2: Glycine + Tetrahydrofolate <=> Ammonia + 5,10-Methylenetetrahydrofolate. Glycine + Tetrahydrofolate + NAD+ <=> 5,10-Methylenetetrahydrofolate + Ammonia + CO2 + NADH + H+ (R01221, EC 1.4.1.27). Catalysed by glycine cleavage system P protein (glycine dehydrogenase): GLDC; dihydrolipoyl dehydrogenase: DLD; glycine cleavage system T protein (aminomethyltransferase): AMT; glycine cleavage system H protein: GCSH (101525900).

Galactose degradation, Leloir pathway, galactose => alpha-D-glucose-1P (module M00632, complete in this genome):
(1) D-Galactose <=> alpha-D-Galactose (R10619, EC 5.1.3.3). Catalysed by aldose 1-epimerase: GALM (101532442).
(2) alpha-D-Galactose <=> alpha-D-Galactose 1-phosphate. ATP + alpha-D-Galactose <=> ADP + alpha-D-Galactose 1-phosphate (R01092, EC 2.7.1.6). Catalysed by galactokinase: GALK1 (101529887).
(3) alpha-D-Galactose 1-phosphate + UDP-glucose <=> UDP-alpha-D-galactose + D-Glucose 1-phosphate. UDP-glucose + alpha-D-Galactose 1-phosphate <=> D-Glucose 1-phosphate + UDP-alpha-D-galactose (R00955, EC 2.7.7.12). Catalysed by UDPglucose--hexose-1-phosphate uridylyltransferase: GALT (101516488).
(4) UDP-alpha-D-galactose <=> UDP-glucose. UDP-glucose <=> UDP-alpha-D-galactose (R00291, EC 5.1.3.2). Catalysed by UDP-glucose 4-epimerase: GALE (101527495).

Sulfoglycolipids biosynthesis, ceramide/1-alkyl-2-acylglycerol => sulfatide/seminolipid (module M00067, complete in this genome):
(1) N-Acylsphingosine <=> Galactosylceramide. UDP-alpha-D-galactose + N-Acylsphingosine <=> UDP + Galactosylceramide (R01500, EC 2.4.1.47). Catalysed by ceramide galactosyltransferase: UGT8 (101523880).
(2) Galactosylceramide <=> Sulfatide. 3'-Phosphoadenylyl sulfate + Galactosylceramide <=> Adenosine 3',5'-bisphosphate + Sulfatide (R04017, EC 2.8.2.11). Catalysed by galactosylceramide sulfotransferase: GAL3ST1 (101523137).
(3) New starting compound: 1-Alkyl-2-acylglycerol <=> Galactosyl-1-alkyl-2-acylglycerol. 1-Alkyl-2-acylglycerol + UDP-alpha-D-galactose <=> Galactosyl-1-alkyl-2-acylglycerol + UDP (R10804, EC 2.4.1.47). Catalysed by ceramide galactosyltransferase: UGT8.
(4) Galactosyl-1-alkyl-2-acylglycerol <=> Seminolipid. 3'-Phosphoadenylyl sulfate + Galactosyl-1-alkyl-2-acylglycerol <=> Adenosine 3',5'-bisphosphate + Seminolipid (R10805, EC 2.8.2.11). Catalysed by galactosylceramide sulfotransferase: GAL3ST1.

Dermatan sulfate degradation (module M00076, complete in this genome):
(1) Dermatan sulfate <=> (GalNAc)2 (GlcA)1 (LIdoA)1 (S)3. Reaction R07820. No gene is listed for this step.
(2) (GalNAc)2 (GlcA)1 (LIdoA)1 (S)3 <=> (GalNAc)2 (GlcA)1 (LIdoA)1 (S)2. G13041 + H2O <=> G13042 + Sulfate (R07821, EC 3.1.6.13). Catalysed by iduronate 2-sulfatase: IDS.
(3) (GalNAc)2 (GlcA)1 (LIdoA)1 (S)2 <=> (GalNAc)2 (GlcA)1 (S)2. G13042 + H2O <=> G12336 + L-Iduronic acid (R07822, EC 3.2.1.76). Catalysed by L-iduronidase: IDUA.
(4) (GalNAc)2 (GlcA)1 (S)2 <=> (GalNAc)2 (GlcA)1 (S)1. G12336 + H2O <=> G13043 + Sulfate (R07823, EC 3.1.6.12). Catalysed by arylsulfatase B: ARSB (101525191).
(5) (GalNAc)2 (GlcA)1 (S)1 <=> DWA-2. G13043 + H2O <=> DWA-2 + N-Acetylgalactosamine (R07824, EC 3.2.1.35). Catalysed by hyaluronoglucosaminidase: 101516685, 101516754, HYAL4 (101516933), SPAM1 (101517180), HYAL3 (101517226), HYAL2 (101517468), 105941607.

Fatty acid biosynthesis, initiation (module M00082, complete in this genome):
(1) Acetyl-CoA <=> Malonyl-CoA. ATP + Acetyl-CoA + HCO3- <=> ADP + Orthophosphate + Malonyl-CoA (R00742, EC 6.4.1.2). Catalysed by acetyl-CoA carboxylase / biotin carboxylase 2: ACACB (101529798); acetyl-CoA carboxylase / biotin carboxylase 1: ACACA (101535787).
(2) Malonyl-CoA <=> Malonyl-[acyl-carrier protein]. Malonyl-CoA + Acyl-carrier protein <=> CoA + Malonyl-[acyl-carrier protein] (R01626, EC 2.3.1.39, 2.3.1.85). Catalysed by [acyl-carrier-protein] S-malonyltransferase: MCAT (101534561); fatty acid synthase, animal type: FASN.
